Cardiolipin Biosynthesis CL(i-13:0/14:0/i-17:0/i-20:0) (SMP0677580)

Organism: Rattus norvegicus
Category: Metabolite Pathway / Metabolic
Propagated by homology from SMP0231581

Summary:
Cardiolipin (CL) is an important component of the inner mitochondrial membrane where it constitutes about 20% of the total lipid composition. It is essential for the optimal function of numerous enzymes that are involved in mitochondrial energy metabolism (Wikipedia). Cardiolipin biosynthesis occurs mainly in the mitochondria, but there also exists an alternative synthesis route for CDP-diacylglycerol that takes place in the endoplasmic reticulum. This second route may supplement this pathway. All membrane-localized enzymes are coloured dark green in the image. First, dihydroxyacetone phosphate (or glycerone phosphate) from glycolysis is used by the cytosolic enzyme glycerol-3-phosphate dehydrogenase [NAD(+)] to synthesize sn-glycerol 3-phosphate. Second, the mitochondrial outer membrane enzyme glycerol-3-phosphate acyltransferase esterifies an acyl-group to the sn-1 position of sn-glycerol 3-phosphate to form 1-acyl-sn-glycerol 3-phosphate (lysophosphatidic acid or LPA). Third, the enzyme 1-acyl-sn-glycerol-3-phosphate acyltransferase converts LPA into phosphatidic acid (PA or 1,2-diacyl-sn-glycerol 3-phosphate) by esterifying an acyl-group to the sn-2 position of the glycerol backbone. PA is then transferred to the inner mitochondrial membrane to continue cardiolipin synthesis. Fourth, magnesium-dependent phosphatidate cytidylyltransferase catalyzes the conversion of PA into CDP-diacylglycerol. Fifth, CDP-diacylglycerol--glycerol-3-phosphate 3-phosphatidyltransferase synthesizes phosphatidylglycerophosphate (PGP). Sixth, phosphatidylglycerophosphatase and protein-tyrosine phosphatase dephosphorylates PGP to form phosphatidylglycerol (PG). Last, cardiolipin synthase catalyzes the synthesis of cardiolipin by transferring a phosphatidyl group from a second CDP-diacylglycerol to PG. It requires a divalent metal cation cofactor.

References:
PMID 15057822, PMID 22673903, PMID 15489334, PMID 15632090